One subsystem of UTI89 (AuReMe/MeneVal), a genome-scale metabolic model of an organism or community that the file does not name: 6 reactions and 7 genes.

1. 1-deoxyxylulose-5-phosphate synthase
   H+ + pyruvate + D-glyceraldehyde 3-phosphate → 1-deoxy-D-xylulose 5-phosphate + CO2  (cytosol)
   Genes: UTI89_C0443

2. thiazole synthase
   1-deoxy-D-xylulose 5-phosphate + 2-iminoacetate + a thiocarboxylated-[ThiS sulfur-carrier protein] → 2-[(2R,5Z)-2-carboxy-4-methylthiazol-5(2H)-ylidene]ethyl phosphate + 2 H2O + a [ThiS sulfur-carrier protein]  (cytosol)
   Genes: UTI89_C3829

3. adenylyltransferase ThiF
   a [ThiS sulfur-carrier protein] + ATP + H+ → a carboxy-adenylated-[ThiS sulfur-carrier protein] + diphosphate  (cytosol)
   Genes: UTI89_C3827

4. 2-iminoacetate synthase
   S-adenosyl-L-methionine + L-tyrosine + NADPH → 2-iminoacetate + 4-methylphenol + 5'-deoxyadenosine + L-methionine + NADP+ + H+  (cytosol)
   Genes: UTI89_C3830

5. cysteine desulfurase
   an [L-cysteine desulfurase]-S-sulfanyl-L-cysteine + a [ThiI sulfur-carrier protein]-L-cysteine → an [L-cysteine desulfurase]-L-cysteine + a [ThiI sulfur-carrier protein]-S-sulfanyl-L-cysteine  (cytosol)
   Genes: (UTI89_C1872) or (UTI89_C2852) or (UTI89_C3183)

6. cysteine desulfurase
   L-cysteine + an [L-cysteine desulfurase]-L-cysteine → an [L-cysteine desulfurase]-S-sulfanyl-L-cysteine + L-alanine  (cytosol)
   Genes: (UTI89_C1872) or (UTI89_C2852) or (UTI89_C3183)

Genes: UTI89_C0443, UTI89_C3830, UTI89_C1872, UTI89_C2852, UTI89_C3183, UTI89_C3827, UTI89_C3829

Subsystem: thiazole component of thiamine diphosphate biosynthesis I